ModelinRefCondition_met_L_c (bgoli/cbmpy-dev): Pyruvate metabolism
Organism: an organism or community that the file does not name
5 reactions.
The model file names no subsystems; reactions are grouped by the subsystem or pathway that their identifiers have in BiGG, VMH, KEGG or MetaCyc, so a group may be only a fragment of its pathway.

1. D-Lactaldehyde_NAD+ oxidoreductase (glutathione-formylating) (LALDO)
   NAD+ + Reduced glutathione + D-Lactaldehyde ⇌ H+ + NADH + (R)-S-Lactoylglutathione  (cytosol)

2. D-lactate dehydrogenase (LDH_D), EC 1.1.1.28
   NAD+ + D-Lactate ⇌ H+ + NADH + Pyruvate  (cytosol)

3. acetate kinase (ACKr), EC 2.7.2.1, 2.7.2.15
   ATP + Acetate ⇌ ADP + Acetyl phosphate  (cytosol)

4. phosphotransacetylase (PTAr), EC 2.3.1.8
   Acetyl-CoA + Phosphate ⇌ CoA + Acetyl phosphate  (cytosol)

5. acetyl-CoA synthetase (ACS), EC 6.2.1.1
   ATP + CoA + Acetate → Diphosphate + Acetyl-CoA + AMP  (cytosol)